One subsystem of Model Exported from COBRA Toolbox (duartetorreserick/Genome-scale_metabolic_reconstruction), a genome-scale metabolic model of an organism or community that the file does not name: 14 reactions and 54 genes.
The model file names no subsystems; reactions are grouped by the subsystem or pathway that their identifiers have in BiGG, VMH, KEGG or MetaCyc, so a group may be only a fragment of its pathway.

1. 3.1.3.56-RXN
   H2O + D-myo-inositol (1,4,5)-trisphosphate => phosphate + D-myo-inositol (1,4)-bisphosphate  (cytosol)
   Genes: G_PHVUL.003G228700 or G_PHVUL.003G074300 or G_PHVUL.002G005300
   Rhea 19798; KEGG R03394

2. 3.1.3.57-RXN
   H2O + D-myo-inositol (1,4)-bisphosphate => phosphate + 1D-myo-inositol 4-monophosphate  (cytosol)
   Genes: G_PHVUL.002G190600
   Rhea 15554; KEGG R03393

3. 2.7.1.134-RXN
   ATP + D-myo-inositol (3,4,5,6)-tetrakisphosphate => H+ + ADP + D-myo-inositol 1,3,4,5,6-pentakisphosphate  (cytosol)
   Genes: G_PHVUL.003G284100 or G_PHVUL.003G200900 or G_PHVUL.009G113600 or G_PHVUL.007G047700
   Rhea 12453; KEGG R03479

4. 2.7.1.139-RXN, EC 2.7.1.159
   ATP + D-myo-inositol (1,3,4)-trisphosphate => H+ + ADP + D-myo-inositol (1,3,4,5)-tetrakisphosphate  (cytosol)
   Genes: G_PHVUL.003G284100 or G_PHVUL.003G200900 or G_PHVUL.009G113600 or G_PHVUL.007G047700 or G_PHVUL.001G232000 or G_PHVUL.002G139700
   Rhea 13254; KEGG R03428

5. 2.7.1.151-RXN
   ATP + D-myo-inositol (1,4,5)-trisphosphate => H+ + ADP + D-myo-inositol (1,4,5,6)-tetrakisphosphate  (cytosol)
   Genes: G_PHVUL.011G214900
   Rhea 17718; KEGG R05800

6. 1-PHOSPHATIDYLINOSITOL-KINASE-RXN, EC 2.7.1.67
   ATP + a 1-phosphatidyl-1D-myo-inositol => H+ + ADP + a 1-phosphatidyl-1D-myo-inositol 4-phosphate  (cytosol)
   Genes: G_PHVUL.010G114500 or G_PHVUL.003G037500 or G_PHVUL.009G052900 or G_PHVUL.009G149800 or G_PHVUL.009G009000 or G_PHVUL.008G025300 or G_PHVUL.001G117800 or G_PHVUL.006G113400 or G_PHVUL.002G271500 or G_PHVUL.002G299000 or G_PHVUL.002G165100
   Rhea 19878; KEGG R03361

7. 2.7.1.68-RXN
   ATP + a 1-phosphatidyl-1D-myo-inositol 4-phosphate => H+ + ADP + a 1-phosphatidyl-1D-myo-inositol 4,5-bisphosphate  (cytosol)
   Genes: G_PHVUL.010G044000 or G_PHVUL.003G226200 or G_PHVUL.009G157200 or G_PHVUL.009G123000 or G_PHVUL.009G121200 or G_PHVUL.005G026200 or G_PHVUL.011G206300 or G_PHVUL.011G180000 or G_PHVUL.008G138500 or G_PHVUL.008G166900 or G_PHVUL.007G020500 or G_PHVUL.007G152000 or G_PHVUL.007G233500 or G_PHVUL.001G123800 or G_PHVUL.001G181400 or G_PHVUL.006G214700 or G_PHVUL.006G002100 or G_PHVUL.002G250000 or G_PHVUL.002G277600
   Rhea 14426; KEGG R03469

8. 2.7.1.153-RXN
   ATP + a 1-phosphatidyl-1D-myo-inositol 4,5-bisphosphate => H+ + ADP + 1-phosphatidyl-1D-myo-inositol 3,4,5-trisphosphate  (cytosol)
   Rhea 21293; KEGG R04545

9. 3.1.3.67-RXN
   H2O + 1-phosphatidyl-1D-myo-inositol 3,4,5-trisphosphate => phosphate + a 1-phosphatidyl-1D-myo-inositol 4,5-bisphosphate  (cytosol)
   Genes: G_PHVUL.008G036300 or G_PHVUL.007G038300 or G_PHVUL.002G015700
   Rhea 25018; KEGG R04513

10. 2.7.1.154-RXN
   ATP + a 1-phosphatidyl-1D-myo-inositol 4-phosphate => H+ + ADP + a 1-phosphatidyl-1D-myo-inositol 3,4-bisphosphate  (cytosol)
   Rhea 18374; KEGG R05795

11. 3.1.3.66-RXN
   H2O + a 1-phosphatidyl-1D-myo-inositol 3,4-bisphosphate => phosphate + a 1-phosphatidyl-1D-myo-inositol 3-phosphate  (cytosol)
   Genes: G_PHVUL.003G269400 or G_PHVUL.008G097750 or G_PHVUL.008G097800 or G_PHVUL.002G115600
   Rhea 17194; KEGG R07299

12. 2.7.1.150-RXN
   ATP + a 1-phosphatidyl-1D-myo-inositol 3-phosphate => H+ + ADP + 1-phosphatidyl-1D-myo-inositol 3,5-bisphosphate  (cytosol)
   Genes: G_PHVUL.010G123500 or G_PHVUL.003G127000 or G_PHVUL.007G087000 or G_PHVUL.002G092900
   Rhea 13610; KEGG R05802

13. 1-PHOSPHATIDYLINOSITOL-3-KINASE-RXN, EC 2.7.1.137
   ATP + a 1-phosphatidyl-1D-myo-inositol => H+ + ADP + a 1-phosphatidyl-1D-myo-inositol 3-phosphate  (cytosol)
   Genes: G_PHVUL.003G290900 or G_PHVUL.002G070100
   Rhea 12710; KEGG R03362

14. 2.7.1.149-RXN
   ATP + a 1-phosphatidyl-1D-myo-inositol 5-phosphate => H+ + ADP + a 1-phosphatidyl-1D-myo-inositol 4,5-bisphosphate  (cytosol)
   Rhea 12281; KEGG R05803

Genes: G_PHVUL.003G228700, G_PHVUL.003G074300, G_PHVUL.002G005300, G_PHVUL.010G044000, G_PHVUL.003G226200, G_PHVUL.009G157200, G_PHVUL.009G123000, G_PHVUL.009G121200, G_PHVUL.005G026200, G_PHVUL.011G206300, G_PHVUL.011G180000, G_PHVUL.008G138500, G_PHVUL.008G166900, G_PHVUL.007G020500, G_PHVUL.007G152000, G_PHVUL.007G233500, G_PHVUL.001G123800, G_PHVUL.001G181400, G_PHVUL.006G214700, G_PHVUL.006G002100, G_PHVUL.002G250000, G_PHVUL.002G277600, G_PHVUL.003G284100, G_PHVUL.003G200900, G_PHVUL.009G113600, G_PHVUL.007G047700, G_PHVUL.003G269400, G_PHVUL.008G097750, G_PHVUL.008G097800, G_PHVUL.002G115600, G_PHVUL.010G123500, G_PHVUL.003G127000, G_PHVUL.007G087000, G_PHVUL.002G092900, G_PHVUL.002G190600, G_PHVUL.001G232000, G_PHVUL.002G139700, G_PHVUL.011G214900, G_PHVUL.010G114500, G_PHVUL.003G037500, G_PHVUL.009G052900, G_PHVUL.009G149800, G_PHVUL.009G009000, G_PHVUL.008G025300, G_PHVUL.001G117800, G_PHVUL.006G113400, G_PHVUL.002G271500, G_PHVUL.002G299000, G_PHVUL.002G165100, G_PHVUL.003G290900, G_PHVUL.002G070100, G_PHVUL.008G036300, G_PHVUL.007G038300, G_PHVUL.002G015700

Subsystem: Inositol phosphate metabolism